Purine and Pyrimidine Biosynthesis in Achromobacter xylosoxidans
Subsystem of Achromobacter xylosoxidans GCA_000186185.1 (cristalzucsd/Achromobacter_xylosoxidans), a genome-scale metabolic model of Achromobacter xylosoxidans. It holds 27 reactions and 22 genes.
The model file names no subsystems; reactions are grouped by the subsystem or pathway that their identifiers have in BiGG, VMH, KEGG or MetaCyc, so a group may be only a fragment of its pathway.

reaction | equation | compartment | EC | gene rule | PMID
Dihydroorotase | (S)-Dihydroorotate + H2O <=> H+ + N-Carbamoyl-L-aspartate | cytoplasm | 3.5.2.3 | G_EFV83009__46__1 [EFV83009.1] | -
Orotidine-5'-phosphate decarboxylase | H+ + Orotidine 5'-phosphate => UMP + CO2 | cytoplasm | 4.1.1.23 | G_EFV85736__46__1 [EFV85736.1] | -
Orotate phosphoribosyltransferase | Orotidine 5'-phosphate + Diphosphate <=> 5-Phospho-alpha-D-ribose 1-diphosphate + Orotate | cytoplasm | 2.4.2.10 | G_EFV81979__46__1 [EFV81979.1] | -
Glutamine phosphoribosyldiphosphate amidotransferase | L-Glutamine + H2O + 5-Phospho-alpha-D-ribose 1-diphosphate => Diphosphate + L-Glutamate + 5-Phospho-beta-D-ribosylamine | cytoplasm | 2.4.2.14 | G_EFV86518__46__1 [EFV86518.1] or G_EFV86518__46__1 [EFV86518.1] | -
Phosphoribosylglycinamide synthase | ATP + Glycine + 5-Phospho-beta-D-ribosylamine <=> H+ + ADP + Phosphate + N1-(5-Phospho-D-ribosyl)glycinamide | cytoplasm | 6.3.4.13 | G_EFV83983__46__1 [EFV83983.1] | -
GAR transformylase-T | ATP + Formate + N1-(5-Phospho-D-ribosyl)glycinamide => H+ + ADP + Phosphate + N2-Formyl-N1-(5-phospho-D-ribosyl)glycinamide | cytoplasm | 2.1.2.- | G_EFV81927__46__1 [EFV81927.1] | -
Phosphoribosylformylglycinamidine synthase | ATP + L-Glutamine + H2O + N2-Formyl-N1-(5-phospho-D-ribosyl)glycinamide => 2-(Formamido)-N1-(5-phospho-D-ribosyl)acetamidine + H+ + ADP + Phosphate + L-Glutamate | cytoplasm | 6.3.5.3 | G_EFV86579__46__1 [EFV86579.1] or G_EFV86579__46__1 [EFV86579.1] | -
Phosphoribosylaminoimidazole synthase | 2-(Formamido)-N1-(5-phospho-D-ribosyl)acetamidine + ATP => 2 H+ + ADP + 5-amino-1-(5-phospho-D-ribosyl)imidazole + Phosphate | cytoplasm | 6.3.3.1 | G_EFV82912__46__1 [EFV82912.1] | -
Phosphoribosylaminoimidazole carboxylase | 5-amino-1-(5-phospho-D-ribosyl)imidazole + ATP + Bicarbonate => H+ + ADP + Phosphate + 5-phosphoribosyl-5-carboxyaminoimidazole | cytoplasm | 6.3.4.18 | G_EFV86146__46__1 [EFV86146.1] | -
Phosphoribosylaminoimidazole carboxylase (mutase rxn) | 5-amino-1-(5-phospho-D-ribosyl)imidazole-4-carboxylate <=> 5-phosphoribosyl-5-carboxyaminoimidazole | cytoplasm | 5.4.99.18 | G_EFV86147__46__1 [EFV86147.1] | -
Phosphoribosylglycinamide formyltransferase | 10-Formyltetrahydrofolate + N1-(5-Phospho-D-ribosyl)glycinamide <=> H+ + 5,6,7,8-Tetrahydrofolate + N2-Formyl-N1-(5-phospho-D-ribosyl)glycinamide | cytoplasm | 2.1.2.2 | G_EFV87660__46__1 [EFV87660.1] | -
Phosphoribosylaminoimidazolecarboxamide formyltransferase | 10-Formyltetrahydrofolate + 5-Amino-1-(5-Phospho-D-ribosyl)imidazole-4-carboxamide <=> 5,6,7,8-Tetrahydrofolate + 5-Formamido-1-(5-phospho-D-ribosyl)imidazole-4-carboxamide | cytoplasm | 2.1.2.3 | G_EFV82816__46__1 [EFV82816.1] | -
IMP cyclohydrolase | IMP + H2O <=> 5-Formamido-1-(5-phospho-D-ribosyl)imidazole-4-carboxamide | cytoplasm | 2.1.2.3, 3.5.4.10 | G_EFV82816__46__1 [EFV82816.1] | -
Dihydoorotic acid dehydrogenase (quinone8) | (S)-Dihydroorotate + Ubiquinone-8 => Ubiquinol-8 + Orotate | cytoplasm | - | G_EFV82749__46__1 [EFV82749.1] | -
CTP synthase (glutamine) | ATP + UTP + L-Glutamine + H2O => 2 H+ + CTP + ADP + Phosphate + L-Glutamate | cytoplasm | 6.3.4.2 | G_EFV82478__46__1 [EFV82478.1] | -
Aspartate carbamoyltransferase | L-Aspartate + Carbamoyl phosphate => H+ + Phosphate + N-Carbamoyl-L-aspartate | cytoplasm | 2.1.3.2 | G_EFV83208__46__1 [EFV83208.1] or G_EFV83428__46__1 [EFV83428.1] | -
Phosphoribosylaminoimidazolesuccinocarboxamide synthase | L-Aspartate + 5-amino-1-(5-phospho-D-ribosyl)imidazole-4-carboxylate + ATP => H+ + ADP + Phosphate + (S)-2-[5-Amino-1-(5-phospho-D-ribosyl)imidazole-4-carboxamido]succinate | cytoplasm | 6.3.2.6 | G_EFV86150__46__1 [EFV86150.1] | -
Adenylosuccinate lyase | (S)-2-[5-Amino-1-(5-phospho-D-ribosyl)imidazole-4-carboxamido]succinate <=> 5-Amino-1-(5-Phospho-D-ribosyl)imidazole-4-carboxamide + Fumarate | cytoplasm | 4.3.2.2 | G_EFV83350__46__1 [EFV83350.1] | -
Adenylsuccinate lyase | N6-(1,2-Dicarboxyethyl)-AMP <=> Fumarate + AMP | cytoplasm | 4.3.2.2 | G_EFV83350__46__1 [EFV83350.1] | -
Fumarate dependent DHORD | (S)-Dihydroorotate + Fumarate => Orotate + Succinate | cytoplasm | 1.3.98.1 | - | -
Purine Nucleoside Phorphoramidase | GMP-N-?-(N-?-acetyl lysine methyl ester) 5'-phosphoramidate + H2O => N-?-acetyl lysine methyl ester + GMP | cytoplasm | - | G_EFV83707__46__1 [EFV83707.1] | -
GMP reductase | 2 H+ + GMP + NADPH => IMP + Ammonium + NADP+ | cytoplasm | 1.7.1.7 | G_EFV84632__46__1 [EFV84632.1] | -
IMP dehydrogenase | IMP + NAD+ + H2O => H+ + Xanthosine 5'-phosphate + NADH | cytoplasm | 1.1.1.205 | G_EFV84632__46__1 [EFV84632.1] | -
GMP synthase | ATP + L-Glutamine + Xanthosine 5'-phosphate + H2O => 2 H+ + Diphosphate + L-Glutamate + GMP + AMP | cytoplasm | 6.3.5.2 | G_EFV84633__46__1 [EFV84633.1] | -
GMP synthase | Ammonium + ATP + Xanthosine 5'-phosphate => 2 H+ + Diphosphate + GMP + AMP | cytoplasm | 6.3.5.2 | G_EFV84633__46__1 [EFV84633.1] | -
Adenylosuccinate synthase | L-Aspartate + IMP + GTP => 2 H+ + Phosphate + GDP + N6-(1,2-Dicarboxyethyl)-AMP | cytoplasm | 6.3.4.4 | G_EFV83862__46__1 [EFV83862.1] | -
Dihydroorotic acid (menaquinone-8) | (S)-Dihydroorotate + Menaquinone 8 => Menaquinol 8 + Orotate | cytoplasm | - | - | -